AGORA2 Klebsiella pneumoniae subsp pneumoniae KPNIH21: Tyrosine metabolism
Organism: Klebsiella pneumoniae subsp pneumoniae KPNIH21
20 reactions and 52 genes.
Reactions are grouped by the subsystem they have in other AGORA2 strains.

- 3,4-Dihydroxymandelaldehyde + H+ + NADH <-> 3,4-Dihydroxyphenylethyleneglycol + NAD+ in the cytoplasm. 3, 4-Dihydroxyphenylethyleneglycol:NAD+ Oxidoreductase (EC 1.1.1.1), encoded by KPNIH21_RS15910 or WP_002904422.1 or WP_004151164.1 or WP_004151427.1 or KPNIH21_RS22665 or KPNIH21_RS07055 or KPNIH21_RS24420 or KPNIH21_RS19310 or WP_002901258.1 or KPNIH21_RS18065 or KPNIH21_RS25240 or WP_004151585.1 or WP_002901714.1 or WP_002886990.1. Rhea 31150; KEGG R04880; MetaNetX MNXR94833.
- 3-Hydroxyphenylacetate + H+ + NADH + O2 -> (3,4-dihydroxyphenyl)acetate + H2O + NAD+ in the cytoplasm. 3-Hydroxyphenylacetate,NADH:oxygen oxidoreductase (3-hydroxylating) (EC 1.14.13.3), encoded by WP_002887467.1 or KPNIH21_RS17330. MetaNetX MNXR15304.
- (3,4-dihydroxyphenyl)acetate + O2 -> 5-Carboxymethyl-2-hydroxymuconate semialdehyde + H+ in the cytoplasm. 3,4-dihydroxyphenylacetate 2,3-dioxygenase (EC 1.13.11.15), encoded by KPNIH21_RS17360 or WP_002887492.1 or KPNIH21_RS17360 or WP_002887492.1. MetaNetX MNXR56777.
- 5-Carboxymethyl-2-hydroxymuconate semialdehyde + H2O + NAD+ -> 5-Carboxymethyl-2-hydroxymuconate + 2 H+ + NADH in the cytoplasm. 4 carboxy 2 hydroxymuconate 6 semialdehyde dehydrogenase (EC 1.1.1.312), encoded by KPNIH21_RS17365 or WP_002887494.1. MetaNetX MNXR56603.
- 5-Carboxymethyl-2-hydroxymuconate <-> 5-Carboxy-2-oxohept-3-enedioate in the cytoplasm. 5 carboxymethyl 2 hydroxymuconate delta isomerase (EC 5.3.3.10), encoded by KPNIH21_RS17355. MetaNetX MNXR81415.
- 5-Carboxy-2-oxohept-3-enedioate + H+ -> 2-Hydroxyhepta-2-4-dienedioate + CO2 in the cytoplasm. 5 carboxy 2 oxohept 3 enedioate decarboxylation (EC 4.1.1.68), encoded by KPNIH21_RS17370 or KPNIH21_RS17375. MetaNetX MNXR85217.
- 2-Hydroxyhepta-2-4-dienedioate <-> 2-Oxohept-3-ene-1,7-dioate in the cytoplasm. 2-hydroxyhepta-2,4-diene-1,7-dioate isomerase (EC 4.1.1.68), encoded by KPNIH21_RS17370 or WP_002887500.1 or WP_002887498.1 or KPNIH21_RS17375. MetaNetX MNXR85184.
- 2-Oxohept-3-ene-1,7-dioate + H2O -> 2,4-Dihydroxyhept-2-enedioate in the cytoplasm. 2-oxo-hept-3-ene-1,7-dioate hydratase (EC 4.2.1.-), encoded by WP_002887487.1 or KPNIH21_RS17350. MetaNetX MNXR83522.
- 2,4-Dihydroxyhept-2-enedioate -> Pyruvate + Succinic semialdehyde in the cytoplasm. 2,4-dihydroxyhept-2-ene-1,7-dioic acid aldolase (EC 4.1.2.52), encoded by KPNIH21_RS17345. MetaNetX MNXR59271.
- L-dopachromate <-> 5,6-dihydroxyindole-2-carboxylate in the cytoplasm. Dopachrome Tautomerase (EC 5.3.3.12), encoded by KPNIH21_RS18180. MetaNetX MNXR97199.
- Maleylpyruvate <-> 3-Fumarylpyruvate in the cytoplasm. 3-Maleylpyruvate cis-trans-isomerase, encoded by WP_002891856.1 or WP_002920140.1.
- NAD+ + Prephenate -> 3-(4-hydroxyphenyl)pyruvate + CO2 + NADH in the cytoplasm. prephenate dehydrogenase (EC 1.3.1.12), encoded by KPNIH21_RS20285. MetaNetX MNXR4402.
- 3-(4-hydroxyphenyl)pyruvate + O2 -> CO2 + homogentisate in the cytoplasm. 4-Hydroxyphenylpyruvate:Oxygen Oxidoreductase (EC 1.13.11.27), encoded by WP_004151843.1 or KPNIH21_RS15555 or WP_004151843.1 or KPNIH21_RS15555. Rhea 16192; KEGG R02521; MetaNetX MNXR94843.
- 2 3-(4-hydroxyphenyl)pyruvate + O2 -> 2 4-hydroxyphenylacetate + 2 CO2 in the cytoplasm. 4-Hydroxyphenylpyruvate:oxygen oxidoreductase (decarboxylating), encoded by WP_002896406.1.
- 4-hydroxyphenylacetate + H+ + NADH + O2 -> (3,4-dihydroxyphenyl)acetate + H2O + NAD+ in the cytoplasm. 4-hydroxyphenylacetate,nadh[c]:oxygen oxidoreductase (3-hydroxylating) (EC 1.14.13.3), encoded by KPNIH21_RS17330 or WP_002887467.1. MetaNetX MNXR72011.
- 2-Oxoglutarate + L-tyrosine <-> 3-(4-hydroxyphenyl)pyruvate + L-glutamate in the cytoplasm. Tyrosine Transaminase (EC 2.6.1.1, 2.6.1.5, 2.6.1.57, 2.6.1.9), encoded by KPNIH21_RS19710 or KPNIH21_RS26485 or KPNIH21_RS05805 or KPNIH21_RS26480 or KPNIH21_RS23390 or KPNIH21_RS16270 or KPNIH21_RS19730 or (unknown gene and (WP_002912220.1 or KPNIH21_RS02020)). KEGG R00734; MetaNetX MNXR105000.
- NADP+ + Prephenate -> 3-(4-hydroxyphenyl)pyruvate + CO2 + NADPH in the cytoplasm. PrephenateNADP+ oxidoreductase(decarboxylating) (EC 1.3.1.13), encoded by KPNIH21_RS20285. MetaNetX MNXR4403.
- ATP + H+ + Protein tyrosine <-> Protein Tyrosine Phosphate + ADP in the cytoplasm. ATP:[protein]-L-tyrosine O-phosphotransferase (receptor-type), encoded by WP_002917727.1 or WP_002906026.1 or WP_004141189.1 or WP_004152838.1 or WP_004150925.1 or WP_002888340.1.
- S-Adenosyl-L-methionine + Tyramine -> N-methyltyraminium + S-Adenosyl-L-homocysteine + H+ in the cytoplasm. Catechol O-Methyltransferase (EC 2.1.1.6), encoded by KPNIH21_RS02360. MetaNetX MNXR7608.
- H2O + O2 + Tyramine -> (4-hydroxyphenyl)acetaldehyde + Hydrogen peroxide + Ammonium in the cytoplasm. Tyramine:Oxygen Oxidoreductase (Deaminating) (Flavin-Containing) (Cytosol) (EC 1.4.3.21, 1.4.3.4, 1.4.9.2, 1.4.99.4), encoded by KPNIH21_RS19860. KEGG R02382; MetaNetX MNXR104996.